Pyrimidine catabolism in Salmonella enterica subsp enterica serovar Hadar str RI 05P066
Subsystem of AGORA2 Salmonella enterica subsp enterica serovar Hadar str RI 05P066, a genome-scale metabolic model of Salmonella enterica subsp enterica serovar Hadar str RI 05P066, version 2.01. It holds 16 reactions and 19 genes.

1. ATP:2-deoxy-5-hydroxymethylcytidine-5-diphosphate phosphotransferase (2DOHMC5DPT)
   2-Deoxy-5-hydroxymethylcytidine-5-diphosphate + ATP ⇌ 2-Deoxy-5-hydroxymethylcytidine-5-triphosphate + ADP  (cytosol)
   Genes: WP_000963846.1

2. Cytosine Deaminase (CSND), EC 3.5.4.1
   cytosine + H2O + H+ → Ammonium + uracil  (cytosol)
   Genes: SEH_RS20235 or WP_001180674.1

3. Pyrimidine-Nucleoside Phosphorylase (Uracil) (PYNP2r), EC 2.4.2.2, 2.4.2.3
   phosphate + Uridine ⇌ alpha-D-Ribose 1-phosphate + uracil  (cytosol)
   Genes: WP_000045169.1 or SEH_RS22295

4. dCTP aminohydrolase (dUMP-forming) (DCTPAH)
   dCTP + 2 H2O → dUMP + Ammonium + Diphosphate  (cytosol)
   Genes: WP_000553526.1 or SEH_RS07630

5. 5-Nucleotidase (dUMP) (NTD1), EC 3.1.3.5, 3.1.3.89
   dUMP + H2O → Deoxyuridine + phosphate  (cytosol)
   Genes: (SEH_RS21655 or SEH_RS18835) or SEH_RS17405

6. Dihydropyrimidinase (5, 6-Dihydrouracil) (DHPM1), EC 3.5.2.2
   5,6-dihydrouracil + H2O → N-carbamoyl-beta-alaninate + H+  (cytosol)
   Genes: SEH_RS15555

7. Dihydropyrimidinase (Dihydrothymine) (DHPM2), EC 3.5.2.2
   5,6-dihydrothymine + H2O → 3-Ureidoisobutyrate + H+  (cytosol)
   Genes: SEH_RS15555

8. DUTP Diphosphatase (DUTPDP), EC 3.6.1.-, 3.6.1.23, 3.6.1.9
   dUTP + H2O → dUMP + H+ + Diphosphate  (cytosol)
   Genes: (WP_000976078.1 or SEH_RS11605) or (WP_001531378.1 or WP_001281933.1 or SEH_RS21015)

9. 5-Methylcytosine aminohydrolase (MCSNAH1r), EC 3.5.4.1
   5-Methylcytosine + H2O + H+ → Ammonium + Thymine  (cytosol)
   Genes: SEH_RS20235 or WP_001180674.1

10. Thymidine Phosphorylase (TMDPP), EC 2.4.2.2, 2.4.2.4
   phosphate + Thymidine ⇌ 2-Deoxy-D-ribose 1-phosphate + Thymine  (cytosol)
   Genes: SEH_RS19130 or WP_000477843.1

11. 5-Nucleotidase (UMP) (NTD2), EC 3.1.3.5
   H2O + UMP → phosphate + Uridine  (cytosol)
   Genes: SEH_RS21655 or SEH_RS18835

12. 5-Nucleotidase (dCMP) (NTD3), EC 3.1.3.5, 3.1.3.89
   dCMP + H2O → Deoxycytidine + phosphate  (cytosol)
   Genes: SEH_RS21655 or SEH_RS18835

13. Deoxycytidine Deaminase (DCYTD), EC 3.5.4.5
   Deoxycytidine + H2O + H+ → Deoxyuridine + Ammonium  (cytosol)
   Genes: (WP_000553526.1 or SEH_RS07630) or SEH_RS13630

14. 5-Nucleotidase (CMP) (NTD4), EC 3.1.3.5, 3.1.3.91
   CMP + H2O → Cytidine + phosphate  (cytosol)
   Genes: SEH_RS21655 or SEH_RS18835

15. Cytidine Deaminase (CYTD), EC 3.5.4.5
   Cytidine + H2O + H+ → Ammonium + Uridine  (cytosol)
   Genes: (WP_000553526.1 or SEH_RS07630) or SEH_RS13630

16. 5-Nucleotidase (dTMP) (NTD5), EC 3.1.3.35, 3.1.3.5, 3.1.3.89
   dTMP + H2O → phosphate + Thymidine  (cytosol)
   Genes: SEH_RS21655 or SEH_RS18835